One subsystem of AGORA2 Bacillus atrophaeus BACI051 N, a genome-scale metabolic model of Bacillus atrophaeus BACI051 N, version 2.01: 10 reactions and 13 genes.

1. N-acetylglutamate synthase, EC 2.3.1.1
   Acetyl-CoA + L-glutamate → N-acetyl-L-glutamate(2-) + CoA + H+  (cytosol)
   Genes: 876283.3.554_19_1.peg or 876283.3.554_19_1.peg

2. Acetylornithine deacetylase, reversible, EC 3.5.1.14, 3.5.1.16
   N(2)-acetyl-L-ornithine + H2O ⇌ Acetate + Ornithine  (cytosol)
   Genes: 876283.3.2507_14.peg or 876283.3.4105_14.peg

3. L Citrulline N5 carbamoyldihydrolase
   L-citrulline + H2O + 2 H+ ⇌ CO2 + Ammonium + Ornithine  (cytosol)
   Genes: BAC51N_RS08470

4. Glycine Amidinotransferase, Cytosolic, EC 2.1.4.1
   L-arginine + Glycine ⇌ guanidinoacetic acid + Ornithine  (cytosol)
   Genes: BAC51N_RS13140

5. ornithine carbamoyltransferase, EC 2.1.3.3
   Carbamoyl phosphate + Ornithine ⇌ L-citrulline + H+ + phosphate  (cytosol)
   Genes: 876283.3.549_21.peg

6. Ornithine Decarboxylase, EC 4.1.1.17
   H+ + Ornithine → CO2 + Putrescine  (cytosol)
   Genes: BAC51N_RS17095 or WP_003325583.1

7. Spermidine Synthase, EC 2.5.1.16
   S-Adenosylmethioninamine + Putrescine → 5-Methylthioadenosine + H+ + Spermidine  (cytosol)
   Genes: WP_047937539.1 or BAC51N_RS12945

8. N-acetyl-g-glutamyl-phosphate reductase, EC 1.2.1.38
   2-acetamido-5-oxopentanoate + NADP+ + phosphate ⇌ N-acetyl-L-gamma-glutamyl phosphate(3-) + H+ + NADPH  (cytosol)
   Genes: 876283.3.553_5.peg

9. Arginase, EC 3.5.3.1
   L-arginine + H2O → Ornithine + Urea  (cytosol)
   Genes: WP_010790498.1 or BAC51N_RS02195

10. L-Glutamate 5-Semialdehyde Dehydratase (Spontaneous)
   L-Glutamate 5-semialdehyde → 1-Pyrroline-5-carboxylate + H2O + H+  (cytosol)

Genes: 876283.3.554_19_1.peg, 876283.3.2507_14.peg, 876283.3.4105_14.peg, 876283.3.553_5.peg, WP_010790498.1, BAC51N_RS02195, BAC51N_RS08470, BAC51N_RS13140, 876283.3.549_21.peg, BAC51N_RS17095, WP_003325583.1, WP_047937539.1, BAC51N_RS12945

Subsystem: Urea cycle